PWY-5320, PWY-6266 in an organism or community that the file does not name
Subsystem of Generated from BioCyc Pathway/Genome Database (bernardnguyen/RetSynth), a genome-scale metabolic model of an organism or community that the file does not name. It holds 8 reactions and 5 genes.

- kaempferol-3-gentiobioside + UDP-beta-L-rhamnose → H+ + kaempferol-3-O-gentiobioside-7-O-rhamnoside + UDP in the CCO-CYTOSOL. RXN-14008 (EC 2.4.1.-), encoded by G-15517.
- UDP-alpha-D-glucose + kaempferol-3-glucoside → kaempferol 3,7-O-diglucoside + UDP in the CCO-CYTOSOL. RXN-8270 (EC 2.4.1.-), encoded by AT4G34135.
- kaempferol + UDP-beta-L-rhamnose → H+ + kaempferol-3-rhamnoside + UDP in the CCO-CYTOSOL. RXN1F-474 (EC 2.4.1.-), encoded by AT1G30530.
- kaempferol-3-rhamnoside + UDP-beta-L-rhamnose → kaempferol-3-rhamnoside-7-rhamnoside + UDP in the CCO-CYTOSOL. RXN1F-475 (EC 2.4.1.-), encoded by G-15517.
- UDP-alpha-D-glucose + kaempferol-3-rhamnoside → kaempferol 3-O-rhamnoside-7-O-glucoside + UDP in the CCO-CYTOSOL. RXN-8266 (EC 2.4.1.-), encoded by AT2G36790.
- UDP-alpha-D-glucose + kaempferol → H+ + kaempferol 7-O-glucoside + UDP in the CCO-CYTOSOL. RXN-8263 (EC 2.4.1.237), encoded by (AT4G34135) or (AT4G34138).
- kaempferol-3-glucoside + UDP-beta-L-rhamnose → kaempferol-3-glucoside-7-rhamnoside + UDP in the CCO-CYTOSOL. RXN1F-443 (EC 2.4.1.-), encoded by G-15517.
- kaempferol 3-O-beta-D-glucosyl-(1->2)-glucoside + UDP-beta-L-rhamnose → kaempferol 3-O-rhamnosyl(1->2)glucoside-7-O-rhamnoside + UDP in the CCO-CYTOSOL. kaempferol 3-O-sophoroside 7-O-rhamnosyltransferase (EC 2.4.1.-), encoded by G-15517.

Genes: G-15517, AT4G34135, AT1G30530, AT4G34138, AT2G36790